88431.0 (lanl/friendlyNets): mevalonate pathway III (archaea)
Organism: Dorea longicatena
3 reactions.
The model file names no subsystems; reactions are grouped by the subsystem or pathway that their identifiers have in BiGG, VMH, KEGG or MetaCyc, so a group may be only a fragment of its pathway.

1. rxn43975_c0, EC 2.7.1.185
   ATP + Mevalonic acid -> (3R)-5-hydroxy-3-methyl-3-(phosphonatooxy)pentanoate + ADP + H+  (cytosol)

2. (R)-mevalonate 3-phosphate 5-hosphotransferase (rxn42732_c0), EC 2.7.1.186
   ATP + (3R)-5-hydroxy-3-methyl-3-(phosphonatooxy)pentanoate -> (3R)-3-methyl-3,5-bis(phosphonatooxy)pentanoate + ADP + H+  (cytosol)

3. rxn41263_c0, EC 4.1.1.110
   H+ + (3R)-3-methyl-3,5-bis(phosphonatooxy)pentanoate -> Isopentenyl phosphate + Phosphate + CO2  (cytosol)